Amino sugar and nucleotide sugar metabolism in Clostridiales bacterium CIM:MAG 131 (metagenomic species pangenome msp_0410)
Subsystem of Gut microbiome atlas model msp_0410, a genome-scale metabolic model of Clostridiales bacterium CIM:MAG 131 (metagenomic species pangenome msp_0410). It holds 13 reactions.
The model file names no subsystems; reactions are grouped by the subsystem or pathway that their identifiers have in BiGG, VMH, KEGG or MetaCyc, so a group may be only a fragment of its pathway.

- H2O + Chitobiose → 2 N-Acetyl-D-glucosamine in the cytosol. Hexosaminidase (EC 3.2.1.52), no gene assigned.
- H2O + N-Acetyl-D-glucosamine 6-phosphate → Acetate + D-Glucosamine phosphate in the cytosol. N-Acetyl-D-glucosamine-6-phosphate amidohydrolase (EC 3.5.1.25), no gene assigned.
- H2O + D-Glucosamine phosphate ⇌ NH3 + D-fructose-6-phosphate in the cytosol. D-Glucosamine-6-phosphate ketol-isomerase(deaminating) (EC 3.5.99.6), no gene assigned.
- D-Glucosamine1-phosphate ⇌ D-Glucosamine phosphate in the cytosol. D-Glucosamine 1-phosphate 1,6-phosphomutase (EC 5.4.2.10, 5.4.2.2), no gene assigned.
- Acetyl-CoA + D-Glucosamine1-phosphate → CoA + H+ + N-Acetyl-D-glucosamine1-phosphate in the cytosol. Acetyl-CoA:D-glucosamine-1-phosphate N-acetyltransferase (EC 2.3.1.157, 2.3.1.4), no gene assigned.
- UTP + N-Acetyl-D-glucosamine1-phosphate ⇌ PPi + UDP-N-acetylglucosamine in the cytosol. UTP:N-acetyl-alpha-D-glucosamine-1-phosphate uridylyltransferase (EC 2.7.7.23), no gene assigned.
- UDP-N-acetylglucosamine ⇌ UDP-N-acetyl-D-mannosamine in the cytosol. UDP-N-acetyl-D-glucosamine 2-epimerase (EC 5.1.3.14), no gene assigned.
- H2O + UDP-N-acetyl-D-mannosamine → UDP + N-Acetyl-D-mannosamine in the cytosol. rxn01953 (EC 3.1.4.-, 5.1.3.14), no gene assigned.
- H2O + 2 NAD + UDP-N-acetylglucosamine → 2 NADH + 3 H+ + UDP-N-acetyl-D-glucosaminouronate in the cytosol. UDP-N-acetyl-D-glucosamine:NAD+ 6-oxidoreductase (EC 1.1.1.136), no gene assigned.
- UDP-N-acetylglucosamine + Phosphoenolpyruvate ⇌ Phosphate + H+ + UDP-N-acetylglucosamine enolpyruvate in the cytosol. Phosphoenolpyruvate:UDP-N-acetyl-D-glucosamine (EC 2.5.1.7), no gene assigned.
- NADH + H+ + UDP-N-acetylglucosamine enolpyruvate → NAD + UDP-MurNAc in the cytosol. UDP-N-acetylmuramate:NADP+ oxidoreductase (EC 1.1.1.158), no gene assigned.
- NADPH + H+ + UDP-N-acetylglucosamine enolpyruvate → NADP + UDP-MurNAc in the cytosol. UDP-N-acetylmuramate:NADP+ oxidoreductase (EC 1.1.1.158), no gene assigned.
- 2-Oxoglutarate + UDP-L-Ara4N → L-Glutamate + UDP-L-Ara4O in the cytosol. rxn07474 (EC 2.6.1.-), no gene assigned.